Citric acid cycle in Enterococcus faecalis Fly 2
Subsystem of AGORA2 Enterococcus faecalis Fly 2, a genome-scale metabolic model of Enterococcus faecalis Fly 2, version 2.01. It holds 7 reactions and 6 genes.

- Citrate <-> cis-Aconitate + H2O in the cytosol. aconitase (half-reaction A, Citrate hydro-lyase) (EC 4.2.1.3), no gene assigned.
- cis-Aconitate + H2O <-> Isocitrate in the cytosol. aconitase (half-reaction B, Isocitrate hydro-lyase) (EC 4.2.1.3), no gene assigned.
- Isocitrate + NADP+ <-> 2-Oxoglutarate + CO2 + NADPH in the cytosol. isocitrate dehydrogenase (NADP) (EC 1.1.1.42), no gene assigned.
- Citrate -> Acetate + Oxaloacetate in the cytosol. Citrate Lyase (EC 4.1.3.6), encoded by WOC_RS03200 or WOC_RS03195 or WOC_RS03205.
- L-malate + NAD+ <-> H+ + NADH + Oxaloacetate in the cytosol. Malate Dehydrogenase (EC 1.1.1.299, 1.1.1.37), encoded by 1169303.3.294_38.peg or 1169303.3.458_38.peg.
- Fumarate + Ubiquinol-8 -> Ubiquinone-8 + Succinate in the cytosol. fumarate reductase (EC 1.3.99.1), no gene assigned.
- FAD + Succinate <-> FADH2 + Fumarate in the cytosol. succinate dehydrogenase (EC 1.3.5.2), encoded by WOC_RS13105.

Genes: WOC_RS03200, WOC_RS03195, WOC_RS03205, 1169303.3.294_38.peg, 1169303.3.458_38.peg, WOC_RS13105